Miscellaneous in Fusobacterium nucleatum subsp polymorphum F0401
Subsystem of AGORA2 Fusobacterium nucleatum subsp polymorphum F0401, a genome-scale metabolic model of Fusobacterium nucleatum subsp polymorphum F0401, version 2.01. It holds 6 reactions and 5 genes.

1. D-Glyceraldehyde 3-phosphate phosphatase (GLYALDPP)
   L-arginine + Glyceraldehyde 3-phosphate <=> H+ + L-N2-(2-Carboxyethyl)arginine + phosphate  (cytosol)
   Genes: WP_008702001.1 or HMPREF9369_RS01985

2. Peptidylproline Cis-Trans-Isomerase (HMR_9492), EC 5.2.1.8
   Peptidylproline-(Omega=0) <=> Peptidylproline-(Omega=180)  (cytosol)
   Genes: WP_005910935.1 or WP_005907162.1
   Rhea 16240; KEGG R04273

3. alcohol:NAD+ oxidoreductase (OHNADOR)
   2-Hydroxymethylnaphthalene + NAD+ <=> 2-Naphthaldehyde + H+ + NADH  (cytosol)
   Genes: HMPREF9369_RS03685

4. alcohol:NAD+ oxidoreductase (OHOR)
   1-Hydroxymethylnaphthalene + NAD+ <=> 1-Naphthaldehyde + H+ + NADH  (cytosol)
   Genes: HMPREF9369_RS03685

5. primary_alcohol:NAD+ oxidoreductase (POHNADOR)
   Primary alcohol + NAD+ <=> Aldehyde + H+ + NADH  (cytosol)
   Genes: HMPREF9369_RS03685

6. Secondary_alcohol:NAD+ oxidoreductase (SOHOR)
   Secondary alcohol + NAD+ <=> H+ + Ketone + NADH  (cytosol)
   Genes: HMPREF9369_RS03685

Genes: WP_008702001.1, HMPREF9369_RS01985, WP_005910935.1, WP_005907162.1, HMPREF9369_RS03685